Cardiolipin Biosynthesis CL(16:0/i-17:0/21:0/21:0) (SMP0283121)

Organism: Mus musculus
Category: Metabolite Pathway / Metabolic

Description
Cardiolipin (CL) is an important component of the inner mitochondrial membrane where it constitutes about 20% of the total lipid composition. It is essential for the optimal function of numerous enzymes that are involved in mitochondrial energy metabolism (Wikipedia). Cardiolipin biosynthesis occurs mainly in the mitochondria, but there also exists an alternative synthesis route for CDP-diacylglycerol that takes place in the endoplasmic reticulum. This second route may supplement this pathway. All membrane-localized enzymes are coloured dark green in the image. First, dihydroxyacetone phosphate (or glycerone phosphate) from glycolysis is used by the cytosolic enzyme glycerol-3-phosphate dehydrogenase [NAD(+)] to synthesize sn-glycerol 3-phosphate. Second, the mitochondrial outer membrane enzyme glycerol-3-phosphate acyltransferase esterifies an acyl-group to the sn-1 position of sn-glycerol 3-phosphate to form 1-acyl-sn-glycerol 3-phosphate (lysophosphatidic acid or LPA). Third, the enzyme 1-acyl-sn-glycerol-3-phosphate acyltransferase converts LPA into phosphatidic acid (PA or 1,2-diacyl-sn-glycerol 3-phosphate) by esterifying an acyl-group to the sn-2 position of the glycerol backbone. PA is then transferred to the inner mitochondrial membrane to continue cardiolipin synthesis. Fourth, magnesium-dependent phosphatidate cytidylyltransferase catalyzes the conversion of PA into CDP-diacylglycerol. Fifth, CDP-diacylglycerol--glycerol-3-phosphate 3-phosphatidyltransferase synthesizes phosphatidylglycerophosphate (PGP). Sixth, phosphatidylglycerophosphatase and protein-tyrosine phosphatase dephosphorylates PGP to form phosphatidylglycerol (PG). Last, cardiolipin synthase catalyzes the synthesis of cardiolipin by transferring a phosphatidyl group from a second CDP-diacylglycerol to PG. It requires a divalent metal cation cofactor.

References
PMID 3027100, PMID 3755721, PMID 3015943, PMID 1721057, PMID 16682971, PMID 16141072